Reactions with no subsystem in an organism or community that the file does not name (part 5 of 107)
Subsystem of modelKMX_COL (edkerk/pcSecYeastSpecies), a genome-scale metabolic model of an organism or community that the file does not name. It holds 17128 reactions and 738 genes.

reaction | equation | compartment | EC | gene rule | PMID
Butyryl-[acyl-carrier protein]:malonyl-CoA C-acyltransferase(decarboxylating, oxoacyl- and enoyl-reducing) | NAD + butyryl-[acp] → H+ + NADH + but-2-enoyl-[acp] | cytoplasm | - | KLMA_70219 | -
Butyryl-[acyl-carrier protein]:malonyl-CoA C-acyltransferase(decarboxylating, oxoacyl- and enoyl-reducing and thioester-hydrolysing) | H+ + NADPH + but-2-enoyl-[acp] → NADP(+) + butyryl-[acp] | cytoplasm | - | KLMA_60271 | -
(3R)-3-Hydroxybutanoyl-[acyl-carrier protein]:NADP+ oxidoreductase | NADP(+) + (3R)-3-hydroxybutanoyl-[acp] → H+ + NADPH + acetoacetyl-[acp] | cytoplasm | - | KLMA_70219 | -
(3R)-3-Hydroxybutanoyl-[acyl-carrier protein]:NADP+ oxidoreductase | H+ + NADPH + acetoacetyl-[acp] → NADP(+) + (3R)-3-hydroxybutanoyl-[acp] | cytoplasm | - | KLMA_70219 | -
(3R)-3-Hydroxydecanoyl-[acyl-carrier-protein]:NADP+ oxidoreductase | NADP(+) + (3R)-3-hydroxydecanoyl-[acp] → H+ + NADPH + 3-oxodecanoyl-[acp] | cytoplasm | - | KLMA_40526 | -
(3R)-3-Hydroxydecanoyl-[acyl-carrier-protein]:NADP+ oxidoreductase | H+ + NADPH + 3-oxodecanoyl-[acp] → NADP(+) + (3R)-3-hydroxydecanoyl-[acp] | cytoplasm | - | KLMA_40526 | -
(3R)-3-Hydroxydecanoyl-[acyl-carrier-protein]:NADP+ oxidoreductase | NADP(+) + (3R)-3-hydroxydecanoyl-[acp] → H+ + NADPH + 3-oxodecanoyl-[acp] | cytoplasm | - | KLMA_70219 | -
(3R)-3-Hydroxydecanoyl-[acyl-carrier-protein]:NADP+ oxidoreductase | H+ + NADPH + 3-oxodecanoyl-[acp] → NADP(+) + (3R)-3-hydroxydecanoyl-[acp] | cytoplasm | - | KLMA_70219 | -
(3R)-3-Hydroxyoctanoyl-[acyl-carrier-protein]:NADP+ oxidoreductase | NADP(+) + (3R)-3-hydroxyoctanoyl-[acp] → H+ + NADPH + 3-oxooctanoyl-[acp] | cytoplasm | - | KLMA_40526 | -
(3R)-3-Hydroxyoctanoyl-[acyl-carrier-protein]:NADP+ oxidoreductase | H+ + NADPH + 3-oxooctanoyl-[acp] → NADP(+) + (3R)-3-hydroxyoctanoyl-[acp] | cytoplasm | - | KLMA_40526 | -
(3R)-3-Hydroxyoctanoyl-[acyl-carrier-protein]:NADP+ oxidoreductase | NADP(+) + (3R)-3-hydroxyoctanoyl-[acp] → H+ + NADPH + 3-oxooctanoyl-[acp] | cytoplasm | - | KLMA_70219 | -
(3R)-3-Hydroxyoctanoyl-[acyl-carrier-protein]:NADP+ oxidoreductase | H+ + NADPH + 3-oxooctanoyl-[acp] → NADP(+) + (3R)-3-hydroxyoctanoyl-[acp] | cytoplasm | - | KLMA_70219 | -
(3R)-3-Hydroxypalmitoyl-[acyl-carrier-protein]:NADP+ oxidoreductase | NADP(+) + (3R)-3-hydroxypalmitoyl-[acp] → H+ + NADPH + 3-oxohexadecanoyl-[acp] | cytoplasm | - | KLMA_40526 | -
(3R)-3-Hydroxypalmitoyl-[acyl-carrier-protein]:NADP+ oxidoreductase | H+ + NADPH + 3-oxohexadecanoyl-[acp] → NADP(+) + (3R)-3-hydroxypalmitoyl-[acp] | cytoplasm | - | KLMA_40526 | -
(3R)-3-Hydroxypalmitoyl-[acyl-carrier-protein]:NADP+ oxidoreductase | NADP(+) + (3R)-3-hydroxypalmitoyl-[acp] → H+ + NADPH + 3-oxohexadecanoyl-[acp] | cytoplasm | - | KLMA_70219 | -
(3R)-3-Hydroxypalmitoyl-[acyl-carrier-protein]:NADP+ oxidoreductase | H+ + NADPH + 3-oxohexadecanoyl-[acp] → NADP(+) + (3R)-3-hydroxypalmitoyl-[acp] | cytoplasm | - | KLMA_70219 | -
(3R)-3-Hydroxytetradecanoyl-[acyl-carrier-protein]:NADP+ oxidoreductase | NADP(+) + (3R)-3-hydroxytetradecanoyl-[acp] → H+ + NADPH + 3-oxotetradecanoyl-[acp] | cytoplasm | - | KLMA_40526 | -
(3R)-3-Hydroxytetradecanoyl-[acyl-carrier-protein]:NADP+ oxidoreductase | H+ + NADPH + 3-oxotetradecanoyl-[acp] → NADP(+) + (3R)-3-hydroxytetradecanoyl-[acp] | cytoplasm | - | KLMA_40526 | -
(3R)-3-Hydroxytetradecanoyl-[acyl-carrier-protein]:NADP+ oxidoreductase | NADP(+) + (3R)-3-hydroxytetradecanoyl-[acp] → H+ + NADPH + 3-oxotetradecanoyl-[acp] | cytoplasm | - | KLMA_70219 | -
(3R)-3-Hydroxytetradecanoyl-[acyl-carrier-protein]:NADP+ oxidoreductase | H+ + NADPH + 3-oxotetradecanoyl-[acp] → NADP(+) + (3R)-3-hydroxytetradecanoyl-[acp] | cytoplasm | - | KLMA_70219 | -
Dodecanoyl-[acyl-carrier protein]: malonyl-CoA C-acyltransferase(decarboxylating, oxoacyl- and enoyl-reducing and thioester-hydrolysing) | NADP(+) + dodecanoyl-[acp] → H+ + NADPH + trans-dodec-2-enoyl-[acp] | cytoplasm | - | KLMA_60271 | -
Dodecanoyl-[acyl-carrier protein]:malonyl-CoA C-acyltransferase(decarboxylating, oxoacyl- and enoyl-reducing) | H+ + NADH + trans-dodec-2-enoyl-[acp] → NAD + dodecanoyl-[acp] | cytoplasm | - | KLMA_40526 | -
Dodecanoyl-[acyl-carrier-protein] hydrolase | H2O + dodecanoyl-[acp] → H+ + ACP1 + laurate | cytoplasm | - | KLMA_40526 | -
fatty acid pseudoreaction | 0.27 palmitate + 0.24 oleate + 0.06 laurate + 0.02 decanoate + 0.1 myristate + 0.17 palmitoleate + 0.05 stearate + 0.09 linoleate → fatty acid | cytoplasm | - | - | -
Phosphatidylcholine 2-acylhydrolase | fatty acid + 1-acylglycerophosphocholine → H2O + phosphatidylcholine | cytoplasm | - | KLMA_10402 | -
Phosphatidylcholine 2-acylhydrolase | H2O + phosphatidylcholine → fatty acid + 1-acylglycerophosphocholine | cytoplasm | - | KLMA_10402 | -
acyl-CoA synthesis | ATP + coenzyme A + fatty acid → H+ + AMP + diphosphate + acyl-CoA | cytoplasm | - | KLMA_30088 | -
Acyl-CoA:cholesterol O-acyltransferase | acyl-CoA + cholesterol → coenzyme A + cholesterol ester | cytoplasm | - | KLMA_30485 | -
cholesterol ester acylhydrolase | H2O + cholesterol ester → cholesterol + fatty acid | cytoplasm | - | KLMA_30221 | -
acyl-CoA synthesis | ATP + coenzyme A + fatty acid → H+ + AMP + diphosphate + acyl-CoA | cytoplasm | - | KLMA_70312 | -
Acyl-CoA:cholesterol O-acyltransferase | acyl-CoA + ergosterol → coenzyme A + ergosterol ester | cytoplasm | - | KLMA_30485 | -
lipid pseudoreaction | 0.05459 1-phosphatidyl-1D-myo-inositol + 0.0071 fatty acid + 0.028 ergosterol ester + 1.9461 ergosterol + 0.02693 triglyceride + 0.09931 phosphatidate + 0.09931 phosphatidylcholine + 0.02403 phosphatidylethanolamine + 0.01345 phosphatidyl-L-serine → lipid | cytoplasm | - | - | -
acyl-CoA:sn-glycerol-3-phosphate 1-O-acyltransferase | acyl-CoA + glycerol 3-phosphate → coenzyme A + 1-acyl-sn-glycerol 3-phosphate | cytoplasm | - | KLMA_30247 | -
acyl-CoA:1-acyl-sn-glycerol-3-phosphate 2-O-acyltransferase | acyl-CoA + 1-acyl-sn-glycerol 3-phosphate → coenzyme A + phosphatidate | cytoplasm | - | KLMA_40179 | -
1,2-Diacyl-sn-glycerol 3-phosphate phosphohydrolase | H2O + phosphatidate → phosphate + 1,2-diacyl-sn-glycerol | cytoplasm | - | KLMA_30412 | -
1-Phosphatidyl-1D-myo-inositol-4,5-bisphosphate inositoltrisphosphohydrolase | H+ + 1,2-diacyl-sn-glycerol + 1D-myo-inositol 1,4,5-trisphosphate → H2O + 1-phosphatidyl-D-myo-inositol 4,5-bisphosphate | cytoplasm | - | KLMA_80017 | -
1-Phosphatidyl-1D-myo-inositol-4,5-bisphosphate inositoltrisphosphohydrolase | H2O + 1-phosphatidyl-D-myo-inositol 4,5-bisphosphate → H+ + 1,2-diacyl-sn-glycerol + 1D-myo-inositol 1,4,5-trisphosphate | cytoplasm | - | KLMA_80017 | -
1-Phosphatidyl-1D-myo-inositol-4,5-bisphosphate inositoltrisphosphohydrolase | H+ + 1,2-diacyl-sn-glycerol + 1D-myo-inositol 1,4,5-trisphosphate → H2O + 1-phosphatidyl-D-myo-inositol 4,5-bisphosphate | cytoplasm | - | KLMA_80018 | -
1-Phosphatidyl-1D-myo-inositol-4,5-bisphosphate inositoltrisphosphohydrolase | H2O + 1-phosphatidyl-D-myo-inositol 4,5-bisphosphate → H+ + 1,2-diacyl-sn-glycerol + 1D-myo-inositol 1,4,5-trisphosphate | cytoplasm | - | KLMA_80018 | -
ATP:1D-myo-inositol-1,4,5-trisphosphate 6-phosphotransferase | ATP + 1D-myo-inositol 1,4,5-trisphosphate → H+ + ADP + 1D-myo-inositol 1,4,5,6-tetrakisphosphate | cytoplasm | - | KLMA_50536 | -
ATP:1D-myo-inositol-1,4,5-trisphosphate 6-phosphotransferase | H+ + ADP + 1D-myo-inositol 1,4,5,6-tetrakisphosphate → ATP + 1D-myo-inositol 1,4,5-trisphosphate | cytoplasm | - | KLMA_50536 | -
1D-myo-inositol 1,4,5-trisphosphate[c]+2 ATP[c] => 2 ADP[c]+myo-inositol 1,3,4,5,6-pentakisphosphate[c] | 2 ATP + 1D-myo-inositol 1,4,5-trisphosphate → 2 H+ + 2 ADP + myo-inositol 1,3,4,5,6-pentakisphosphate | cytoplasm | - | KLMA_50536 | -
ATP:1D-myo-inositol-1,4,5-trisphosphate 6-phosphotransferase | H+ + ADP + myo-inositol 1,3,4,5,6-pentakisphosphate → ATP + 1D-myo-inositol 1,4,5,6-tetrakisphosphate | cytoplasm | - | KLMA_50536 | -
ATP:1D-myo-inositol-1,4,5-trisphosphate 6-phosphotransferase | ATP + 1D-myo-inositol 1,4,5,6-tetrakisphosphate → H+ + ADP + myo-inositol 1,3,4,5,6-pentakisphosphate | cytoplasm | - | KLMA_50536 | -
Phospholipid:1,2-diacyl-sn-glycerol O-acyltransferase | 1,2-diacyl-sn-glycerol + phospholipid → lysophospholipid + triglyceride | cytoplasm | - | KLMA_60455 | -
Triacylglycerol acylhydrolase | H2O + triglyceride → 1,2-diacyl-sn-glycerol + fatty acid | cytoplasm | - | KLMA_30505 | -
acyl-CoA:1,2-diacyl-sn-glycerol O-acyltransferase | 1,2-diacyl-sn-glycerol + acyl-CoA → coenzyme A + triglyceride | cytoplasm | - | KLMA_20208 | -
Triacylglycerol acylhydrolase | H2O + triglyceride → 1,2-diacyl-sn-glycerol + fatty acid | cytoplasm | - | KLMA_60413 | -
1,2-diacyl-sn-glycerol acylhydrolase | H2O + 1,2-diacyl-sn-glycerol → fatty acid + 1-acylglycerol | cytoplasm | - | KLMA_30505 | -
1-acylglycerol acylhydrolase | H2O + 1-acylglycerol → fatty acid + glycerol | cytoplasm | - | KLMA_50217 | -
Glycerol:NAD+ oxidoreductase | NAD + glycerol → H+ + NADH + D-glyceraldehyde | cytoplasm | - | KLMA_30577 | -
D-Fructose 1-phosphate D-glyceraldehyde-3-phosphate-lyase | 2 H+ + dihydroxyacetone phosphate + D-glyceraldehyde → D-fructose 1-phosphate | cytoplasm | - | KLMA_40388 | -
D-Fructose 1-phosphate D-glyceraldehyde-3-phosphate-lyase | D-fructose 1-phosphate → 2 H+ + dihydroxyacetone phosphate + D-glyceraldehyde | cytoplasm | - | KLMA_40388 | -
Glycerol:NAD+ oxidoreductase | H+ + NADH + D-glyceraldehyde → NAD + glycerol | cytoplasm | - | KLMA_30577 | -
Glycerol:NAD+ oxidoreductase | NAD + glycerol → H+ + NADH + D-glyceraldehyde | cytoplasm | - | KLMA_10683 | -
Glycerol:NAD+ oxidoreductase | H+ + NADH + D-glyceraldehyde → NAD + glycerol | cytoplasm | - | KLMA_10683 | -
Glycerol:NAD+ oxidoreductase | NAD + glycerol → H+ + NADH + D-glyceraldehyde | cytoplasm | - | KLMA_20619 | -
Glycerol:NAD+ oxidoreductase | H+ + NADH + D-glyceraldehyde → NAD + glycerol | cytoplasm | - | KLMA_20619 | -
Glycerol:NAD+ oxidoreductase | NAD + glycerol → H+ + NADH + D-glyceraldehyde | cytoplasm | - | KLMA_30016 | -
Glycerol:NAD+ oxidoreductase | H+ + NADH + D-glyceraldehyde → NAD + glycerol | cytoplasm | - | KLMA_30016 | -
ATP:glycerol 3-phosphotransferase | ATP + glycerol → H+ + ADP + glycerol 3-phosphate | cytoplasm | - | KLMA_80412 | -
sn-glycerol-3-phosphate phosphohydrolase | H2O + glycerol 3-phosphate → phosphate + glycerol | cytoplasm | - | KLMA_70183 | -
glycerol:NAD+ 2-oxidoreductase | NAD + glycerol → H+ + NADH + glycerone | cytoplasm | - | KLMA_20619 | -
ATP:glycerone phosphotransferase | ATP + glycerone → H+ + ADP + dihydroxyacetone phosphate | cytoplasm | - | KLMA_50161 | -
L-Fuculose-1-phosphate lactaldehyde-lyase | dihydroxyacetone phosphate + (S)-lactaldehyde → L-fuculose 1-phosphate | cytoplasm | - | KLMA_30086 | -
L-Fuculose-1-phosphate lactaldehyde-lyase | L-fuculose 1-phosphate → dihydroxyacetone phosphate + (S)-lactaldehyde | cytoplasm | - | KLMA_30086 | -
D-fructose-1,6-bisphosphate D-glyceraldehyde-3-phosphate-lyase (glycerone-phosphate-forming) | 4 H+ + D-glyceraldehyde 3-phosphate + dihydroxyacetone phosphate → D-fructose 1,6-bisphosphate | cytoplasm | - | KLMA_40388 | -
D-Fructose-1,6-bisphosphate 1-phosphohydrolase | H2O + D-fructose 1,6-bisphosphate → 4 H+ + phosphate + D-fructose 6-phosphate | cytoplasm | - | KLMA_60452 | -
L-glutamine:D-fructose-6-phosphate isomerase (deaminating); | H+ + D-fructose 6-phosphate + L-glutamine → alpha-D-glucosamine 6-phosphate + L-glutamate | cytoplasm | - | KLMA_20155 | -
ATP:L-glutamate 5-phosphotransferase | ATP + L-glutamate → ADP + L-gamma-glutamyl phosphate | cytoplasm | - | KLMA_30435 | -
L-glutamate-5-semialdehyde:NADP+ 5-oxidoreductase (phosphorylating) | H+ + NADPH + L-gamma-glutamyl phosphate → NADP(+) + phosphate + L-glutamic 5-semialdehyde | cytoplasm | - | KLMA_50117 | -
L-glutamic 5-semialdehyde[c]<=>(S)-1-pyrroline-5-carboxylate[c]+H2O[c] | L-glutamic 5-semialdehyde ⇌ H+ + H2O + (S)-1-pyrroline-5-carboxylate | cytoplasm | - | - | -
L-Proline:NADP+ 5-oxidoreductase | 2 H+ + NADPH + (S)-1-pyrroline-5-carboxylate → NADP(+) + L-proline | cytoplasm | - | KLMA_60434 | -
L-proline:(acceptor) oxidoreductase | L-proline + quinone → 3 H+ + (S)-1-pyrroline-5-carboxylate + hydroquinone | cytoplasm | - | KLMA_50513 | -
L-Proline:NADP+ 5-oxidoreductase | NADP(+) + L-proline → 2 H+ + NADPH + (S)-1-pyrroline-5-carboxylate | cytoplasm | - | KLMA_60434 | -
L-proline:tRNA(Pro) ligase (AMP-forming) | ATP + L-proline + tRNA(Pro), cytoplasmic → H+ + AMP + diphosphate + Pro-tRNA(Pro) | cytoplasm | - | KLMA_80336 | -
r_KLMA_10005_peptide_translation | 1111 ATP + 2222 H2O + 1111 GTP + 50 Val-tRNA(Val) + 41 Ile-tRNA(Ile) + 60 Leu-tRNA(Leu) + 11 Trp-tRNA(Trp) + 20 Met-tRNA(Met) + 10 Cys-tRNA(Cys) + 10 His-tRNA(His) + 19 Tyr-tRNA(Tyr) + 47 Ala-tRNA(Ala) + 18 Asn-tRNA(Asn) + 9 Gln-tRNA(Gln) + 33 Gly-tRNA(Gly) + 21 Lys-tRNA(Lys) + 32 Phe-tRNA(Phe) + 17 Pro-tRNA(Pro) + 72 Ser-tRNA(Ser) + 32 Thr-tRNA(Thr) + 14 Asp-tRNA(Asp) + 19 s_0428 + 20 s_0748 → 2222 H+ + 1111 ADP + 2222 phosphate + 1111 GDP + 50 tRNA(Val), cytoplasmic + 41 tRNA(Ile), cytoplasmic + 60 tRNA(Leu), cytoplasmic + 11 tRNA(Trp), cytoplasmic + 20 tRNA(Met), cytoplasmic + 10 tRNA(Cys), cytoplasmic + 10 tRNA(His), cytoplasmic + 19 tRNA(Tyr), cytoplasmic + 47 tRNA(Ala), cytoplasmic + 18 tRNA(Asn), cytoplasmic + 9 tRNA(Gln), cytoplasmic + 33 tRNA(Gly), cytoplasmic + 21 tRNA(Lys), cytoplasmic + 32 tRNA(Phe), cytoplasmic + 17 tRNA(Pro), cytoplasmic + 72 tRNA(Ser), cytoplasmic + 32 tRNA(Thr), cytoplasmic + 14 tRNA(Asp), cytoplasmic + KLMA 10005 peptide + 19 s_1583 + 20 s_1591 | cytoplasm | - | - | -
KLMA_10005 signal peptide recognition | KLMA 10005 peptide → KLMA 10005 translocate 1 | cytoplasm | - | - | -
KLMA_10005 signal peptide recognition | KLMA 10005 translocate 1 → KLMA 10005 translocate 2 | cytoplasm | - | - | -
Biding of KLMA_10005-SRPC-SRC to the translocator SEC61C SRCPC and SRC dissociation | 2 H2O + 2 GTP + KLMA 10005 translocate 2 → H+ + 2 phosphate + 2 GDP + KLMA 10005 translocate 3 | cytoplasm | - | - | -
Biding of KLMA_10005-SRPC-SRC to the translocator SEC61C alternative SRCPC and SRC dissociation | 2 H2O + 2 GTP + KLMA 10005 translocate 2 → H+ + 2 phosphate + 2 GDP + KLMA 10005 translocate 3 | cytoplasm | - | - | -
L-Alanine:tRNA(Ala) ligase (AMP-forming) | ATP + L-alanine + tRNA(Ala), cytoplasmic → H+ + AMP + diphosphate + Ala-tRNA(Ala) | cytoplasm | - | KLMA_50104 | -
r_KLMA_10006_peptide_translation | 459 ATP + 918 H2O + 459 GTP + 15 Val-tRNA(Val) + 17 Ile-tRNA(Ile) + 26 Leu-tRNA(Leu) + 2 Trp-tRNA(Trp) + 6 Met-tRNA(Met) + 4 Cys-tRNA(Cys) + 6 His-tRNA(His) + 4 Tyr-tRNA(Tyr) + 9 Ala-tRNA(Ala) + 8 Asn-tRNA(Asn) + 5 Gln-tRNA(Gln) + 18 Gly-tRNA(Gly) + 16 Lys-tRNA(Lys) + 11 Phe-tRNA(Phe) + 11 Pro-tRNA(Pro) + 12 Ser-tRNA(Ser) + 22 Thr-tRNA(Thr) + 16 Asp-tRNA(Asp) + 7 s_0428 + 14 s_0748 → 918 H+ + 459 ADP + 918 phosphate + 459 GDP + 15 tRNA(Val), cytoplasmic + 17 tRNA(Ile), cytoplasmic + 26 tRNA(Leu), cytoplasmic + 2 tRNA(Trp), cytoplasmic + 6 tRNA(Met), cytoplasmic + 4 tRNA(Cys), cytoplasmic + 6 tRNA(His), cytoplasmic + 4 tRNA(Tyr), cytoplasmic + 9 tRNA(Ala), cytoplasmic + 8 tRNA(Asn), cytoplasmic + 5 tRNA(Gln), cytoplasmic + 18 tRNA(Gly), cytoplasmic + 16 tRNA(Lys), cytoplasmic + 11 tRNA(Phe), cytoplasmic + 11 tRNA(Pro), cytoplasmic + 12 tRNA(Ser), cytoplasmic + 22 tRNA(Thr), cytoplasmic + 16 tRNA(Asp), cytoplasmic + KLMA 10006 peptide + 7 s_1583 + 14 s_1591 | cytoplasm | - | - | -
KLMA_10006 folding into c | KLMA 10006 peptide → KLMA 10006 folding | cytoplasm | - | - | -
r_0980_1_fwd_complex_formation | KLMA 10006 folding → r 0980 1 fwd complex | cytoplasm | - | - | -
r_0980_1_rvs_complex_formation | KLMA 10006 folding → r 0980 1 rvs complex | cytoplasm | - | - | -
KLMA_10006 Misfolding | KLMA 10006 folding → KLMA 10006 misfolding | cytoplasm | - | - | -
KLMA_10006 Misfolding | KLMA 10006 misfolding → KLMA 10006 subunit | cytoplasm | - | - | -
r_KLMA_10006_subunit_degradation | 296 ATP + 296 H2O + KLMA 10006 subunit → 296 H+ + 296 ADP + 296 phosphate + 18 L-glycine + 12 L-serine + 14 L-glutamate + 5 L-glutamine + 16 L-aspartate + 9 L-alanine + 8 L-asparagine + 7 L-arginine + 22 L-threonine + 4 L-cysteine + 2 L-tryptophan + 6 L-methionine + 26 L-leucine + 15 L-valine + 17 L-isoleucine + 16 L-lysine + 11 L-proline + 6 L-histidine + 11 L-phenylalanine + 4 L-tyrosine | cytoplasm | - | - | -
L-cysteine:[ThiI] sulfurtransferase | L-alanine + [enzyme]-S-sulfanylcysteine → L-cysteine + [enzyme]-cysteine | cytoplasm | - | KLMA_60222 | -
O-Succinyl-L-homoserine succinate-lyase (adding cysteine) | L-cysteine + O-succinyl-L-homoserine → H+ + succinate + L-cystathionine | cytoplasm | - | KLMA_40510 | -
L-cystathionine cysteine-lyase (deaminating; 2-oxobutanoate-forming) | H2O + L-cystathionine → ammonium + 2-oxobutanoate + L-cysteine | cytoplasm | - | KLMA_80406 | -
L-glutamate:L-cysteine gamma-ligase (ADP-forming) | ATP + L-glutamate + L-cysteine → H+ + ADP + phosphate + L-gamma-glutamyl-L-cysteine | cytoplasm | - | KLMA_30154 | -
gamma-L-glutamyl-L-cysteine:glycine ligase (ADP-forming) | ATP + L-glycine + L-gamma-glutamyl-L-cysteine → H+ + ADP + phosphate + glutathione | cytoplasm | - | KLMA_20370 | -
Glutathione: 15-HPETE oxidoreductase | 2 glutathione + 15(S)-HPETE → H2O + (15S)-15-hydroxy-5,8,11-cis-13-trans-eicosatetraenoate + glutathione disulfide | cytoplasm | - | KLMA_10673 | -
glutathione:hydrogen-peroxide oxidoreductase | 2 H2O + glutathione disulfide → hydrogen peroxide + 2 glutathione | cytoplasm | - | KLMA_10673 | -
Glutathione: 15-HPETE oxidoreductase | 2 glutathione + 15(S)-HPETE → H2O + (15S)-15-hydroxy-5,8,11-cis-13-trans-eicosatetraenoate + glutathione disulfide | cytoplasm | - | KLMA_20407 | -
glutathione:hydrogen-peroxide oxidoreductase | 2 H2O + glutathione disulfide → hydrogen peroxide + 2 glutathione | cytoplasm | - | KLMA_20407 | -
Glutathione: 5-HPETE oxidoreductase | 2 glutathione + 5(S)-HPETE → H2O + glutathione disulfide + 5(S)-HETE | cytoplasm | - | KLMA_10673 | -
Glutathione: 5-HPETE oxidoreductase | 2 glutathione + 5(S)-HPETE → H2O + glutathione disulfide + 5(S)-HETE | cytoplasm | - | KLMA_20407 | -
glutathione:hydrogen-peroxide oxidoreductase | hydrogen peroxide + 2 glutathione → 2 H2O + glutathione disulfide | cytoplasm | - | KLMA_10673 | -
glutathione:hydrogen-peroxide oxidoreductase | hydrogen peroxide + 2 glutathione → 2 H2O + glutathione disulfide | cytoplasm | - | KLMA_20407 | -
glutathione gamma-glutamylaminopeptidase | H2O + glutathione → L-glutamate + L-cysteinylglycine | cytoplasm | - | KLMA_10231 | -
L-cysteinylglycine dipeptidase | H2O + L-cysteinylglycine → L-glycine + L-cysteine | cytoplasm | - | KLMA_30403 | -
L-cysteine:[ThiI] sulfurtransferase | L-cysteine + [enzyme]-cysteine → L-alanine + [enzyme]-S-sulfanylcysteine | cytoplasm | - | KLMA_60222 | -
L-cysteine:[ThiI] sulfurtransferase | L-alanine + [enzyme]-S-sulfanylcysteine → L-cysteine + [enzyme]-cysteine | cytoplasm | - | KLMA_20484 | -
L-cysteine:[ThiI] sulfurtransferase | L-cysteine + [enzyme]-cysteine → L-alanine + [enzyme]-S-sulfanylcysteine | cytoplasm | - | KLMA_20484 | -
protein pseudoreaction | 0.46797 L-glycine + 0.7817 L-serine + 0.6066 L-glutamate + 0.37367 L-glutamine + 0.52347 L-aspartate + 0.51056 L-alanine + 0.48914 L-asparagine + 0.38652 L-arginine + 0.50265 L-threonine + 0.10753 L-cysteine + 0.09573 L-tryptophan + 0.18868 L-methionine + 0.84561 L-leucine + 0.53476 L-valine + 0.54866 L-isoleucine + 0.63641 L-lysine + 0.38997 L-proline + 0.19398 L-histidine + 0.38108 L-phenylalanine + 0.29886 L-tyrosine → protein | cytoplasm | - | - | -
translate_dummyER | 46.797 L-glycine + 78.17 L-serine + 60.66 L-glutamate + 37.367 L-glutamine + 52.347 L-aspartate + 51.056 L-alanine + 48.914 L-asparagine + 38.652 L-arginine + 50.265 L-threonine + 10.753 L-cysteine + 9.573 L-tryptophan + 18.868 L-methionine + 84.561 L-leucine + 53.476 L-valine + 54.866 L-isoleucine + 63.641 L-lysine + 38.997 L-proline + 19.398 L-histidine + 38.108 L-phenylalanine + 29.886 L-tyrosine → dummyER_peptide | cytoplasm | - | - | -
dummyER signal peptide recognition | dummyER_peptide → dummyER translocate 1 | cytoplasm | - | - | -
dummyER signal peptide recognition | dummyER translocate 1 → dummyER translocate 2 | cytoplasm | - | - | -
Biding of dummyER-SRPC-SRC to the translocator SEC61C SRCPC and SRC dissociation | 2 H2O + 2 GTP + dummyER translocate 2 → H+ + 2 phosphate + 2 GDP + dummyER translocate 3 | cytoplasm | - | - | -
Biding of dummyER-SRPC-SRC to the translocator SEC61C alternative SRCPC and SRC dissociation | 2 H2O + 2 GTP + dummyER translocate 2 → H+ + 2 phosphate + 2 GDP + dummyER translocate 3 | cytoplasm | - | - | -
translate_dummy | 46.797 L-glycine + 78.17 L-serine + 60.66 L-glutamate + 37.367 L-glutamine + 52.347 L-aspartate + 51.056 L-alanine + 48.914 L-asparagine + 38.652 L-arginine + 50.265 L-threonine + 10.753 L-cysteine + 9.573 L-tryptophan + 18.868 L-methionine + 84.561 L-leucine + 53.476 L-valine + 54.866 L-isoleucine + 63.641 L-lysine + 38.997 L-proline + 19.398 L-histidine + 38.108 L-phenylalanine + 29.886 L-tyrosine → dummy | cytoplasm | - | - | -
(R)-4'-Phosphopantothenate:L-cysteine ligase | ATP + L-cysteine + (R)-4-phosphopantothenic acid → 4 H+ + AMP + diphosphate + N-[(R)-4-phosphonopantothenoyl]-L-cysteine | cytoplasm | - | KLMA_80113 | -
N-[(R)-4'-Phosphopantothenoyl]-L-cysteine carboxy-lyase | H+ + N-[(R)-4-phosphonopantothenoyl]-L-cysteine → carbon dioxide + pantetheine 4-phosphate | cytoplasm | - | KLMA_60162 | -
ATP:pantetheine-4'-phosphate adenylyltransferase | H+ + ATP + pantetheine 4-phosphate → diphosphate + 3-dephospho-CoA | cytoplasm | - | KLMA_80200 | -
ATP:dephospho-CoA 3'-phosphotransferase | ATP + 3-dephospho-CoA → H+ + ADP + coenzyme A | cytoplasm | - | KLMA_50578 | -
Dephospho-CoA nucleotidohydrolase | H2O + 3-dephospho-CoA → 2 H+ + AMP + pantetheine 4-phosphate | cytoplasm | - | KLMA_10559 | -
N-[(R)-4'-Phosphopantothenoyl]-L-cysteine carboxy-lyase | H+ + N-[(R)-4-phosphonopantothenoyl]-L-cysteine → carbon dioxide + pantetheine 4-phosphate | cytoplasm | - | KLMA_30254 | -
(R)-4'-Phosphopantothenate:L-cysteine ligase | CTP + L-cysteine + (R)-4-phosphopantothenic acid → 4 H+ + diphosphate + CMP + N-[(R)-4-phosphonopantothenoyl]-L-cysteine | cytoplasm | - | KLMA_80113 | -
L-Cysteine:tRNA(Cys) ligase (AMP-forming) | ATP + L-cysteine + tRNA(Cys), cytoplasmic → AMP + diphosphate + Cys-tRNA(Cys) | cytoplasm | - | KLMA_10137 | -
r_KLMA_10007_peptide_translation | 981 ATP + 1962 H2O + 981 GTP + 28 Val-tRNA(Val) + 40 Ile-tRNA(Ile) + 49 Leu-tRNA(Leu) + 5 Trp-tRNA(Trp) + 23 Met-tRNA(Met) + 11 Cys-tRNA(Cys) + 14 His-tRNA(His) + 18 Tyr-tRNA(Tyr) + 37 Ala-tRNA(Ala) + 23 Asn-tRNA(Asn) + 16 Gln-tRNA(Gln) + 33 Gly-tRNA(Gly) + 33 Lys-tRNA(Lys) + 24 Phe-tRNA(Phe) + 21 Pro-tRNA(Pro) + 28 Ser-tRNA(Ser) + 22 Thr-tRNA(Thr) + 27 Asp-tRNA(Asp) + 13 s_0428 + 25 s_0748 → 1962 H+ + 981 ADP + 1962 phosphate + 981 GDP + 28 tRNA(Val), cytoplasmic + 40 tRNA(Ile), cytoplasmic + 49 tRNA(Leu), cytoplasmic + 5 tRNA(Trp), cytoplasmic + 23 tRNA(Met), cytoplasmic + 11 tRNA(Cys), cytoplasmic + 14 tRNA(His), cytoplasmic + 18 tRNA(Tyr), cytoplasmic + 37 tRNA(Ala), cytoplasmic + 23 tRNA(Asn), cytoplasmic + 16 tRNA(Gln), cytoplasmic + 33 tRNA(Gly), cytoplasmic + 33 tRNA(Lys), cytoplasmic + 24 tRNA(Phe), cytoplasmic + 21 tRNA(Pro), cytoplasmic + 28 tRNA(Ser), cytoplasmic + 22 tRNA(Thr), cytoplasmic + 27 tRNA(Asp), cytoplasmic + KLMA 10007 peptide + 13 s_1583 + 25 s_1591 | cytoplasm | - | - | -
KLMA_10007 folding into c | KLMA 10007 peptide → KLMA 10007 folding | cytoplasm | - | - | -
r_0982_1_complex_formation | KLMA 10007 folding → r 0982 1 complex | cytoplasm | - | - | -
KLMA_10007 Misfolding | KLMA 10007 folding → KLMA 10007 misfolding | cytoplasm | - | - | -
KLMA_10007 Misfolding | KLMA 10007 misfolding → KLMA 10007 subunit | cytoplasm | - | - | -
r_KLMA_10007_subunit_degradation | 635 ATP + 635 H2O + KLMA 10007 subunit → 635 H+ + 635 ADP + 635 phosphate + 33 L-glycine + 28 L-serine + 25 L-glutamate + 16 L-glutamine + 27 L-aspartate + 37 L-alanine + 23 L-asparagine + 13 L-arginine + 22 L-threonine + 11 L-cysteine + 5 L-tryptophan + 23 L-methionine + 49 L-leucine + 28 L-valine + 40 L-isoleucine + 33 L-lysine + 21 L-proline + 14 L-histidine + 24 L-phenylalanine + 18 L-tyrosine | cytoplasm | - | - | -
L-Arginine amidinohydrolase | H2O + L-arginine → H+ + urea + L-ornithine | cytoplasm | - | KLMA_50024 | -
Urea:carbon-dioxide ligase (ADP-forming) | ATP + bicarbonate + urea → H+ + ADP + phosphate + urea-1-carboxylic acid | cytoplasm | - | KLMA_40362 | -
urea-1-carboxylate amidohydrolase | 3 H+ + H2O + urea-1-carboxylic acid → 2 carbon dioxide + 2 ammonium | cytoplasm | - | KLMA_40362 | -
L-Ornithine:2-oxo-acid aminotransferase | H+ + 2-oxoglutarate + L-ornithine → L-glutamate + L-glutamic 5-semialdehyde | cytoplasm | - | KLMA_50178 | -
5-Amino-2-oxopentanoate:2-oxoglutarate aminotransferase | L-glutamate + 3-(imidazol-4-yl)-2-oxopropyl dihydrogen phosphate → 2-oxoglutarate + L-histidinol phosphate | cytoplasm | - | KLMA_80165 | -
N6,N6,N6-Trimethyl-L-lysine,2-oxoglutarate:oxygen oxidoreductase (3-hydroxylating) | H+ + 2-oxoglutarate + oxygen + N6,N6,N6-trimethyl-L-lysine → carbon dioxide + succinate + 3-hydroxy-N6,N6,N6-trimethyl-L-lysine | cytoplasm | - | KLMA_10537 | -
L-erythro-4-hydroxyglutamate:2-oxoglutarate aminotransferase | 2-oxoglutarate + erythro-4-hydroxy-L-glutamic acid → H+ + L-glutamate + D-4-hydroxy-2-oxoglutarate | cytoplasm | - | KLMA_20153 | -
5-[(5-phospho-1-deoxy-D-ribulos-1-ylamino)methylideneamino]-1-(5-phospho-D-ribosyl)imidazole-4-carboxamide[c]+L-glutamine[c]<=>AICAR[c]+D-erythro-1-(imidazol-4-yl)glycerol 3-phosphate[c]+L-glutamate[c] | H+ + L-glutamate + AICAR + D-erythro-1-(imidazol-4-yl)glycerol 3-phosphate → L-glutamine + 5-[(5-phospho-1-deoxy-D-ribulos-1-ylamino)methylideneamino]-1-(5-phospho-D-ribosyl)imidazole-4-carboxamide | cytoplasm | - | KLMA_20413 | -
N-(5'-Phospho-D-ribosylformimino)-5-amino-1- (5''-phospho-D-ribosyl)-4-imidazolecarboxamide ketol-isomerase | 5-[(5-phospho-1-deoxy-D-ribulos-1-ylamino)methylideneamino]-1-(5-phospho-D-ribosyl)imidazole-4-carboxamide → 1-(5-phospho-D-ribosyl)-5-[(5-phospho-D-ribosylamino)methylideneamino]imidazole-4-carboxamide | cytoplasm | - | KLMA_50477 | -
UTP:L-glutamine amido-ligase (ADP-forming) | ATP + H2O + UTP + L-glutamine → 2 H+ + ADP + phosphate + CTP + L-glutamate | cytoplasm | - | KLMA_70086 | -
CTP:phosphatidate cytidyltransferase | H+ + phosphatidate + CTP → diphosphate + CDP-diacylglycerol | cytoplasm | - | KLMA_60275 | -
CDP-diacylglycerol:myo-inositol 3-phosphatidyltransferase | myo-inositol + CDP-diacylglycerol → H+ + 1-phosphatidyl-1D-myo-inositol + CMP | cytoplasm | - | KLMA_50434 | -
ATP:1-Phosphatidyl-1D-myo-inositol 4-phosphotransferase | ATP + 1-phosphatidyl-1D-myo-inositol → H+ + ADP + 1-phosphatidyl-1D-myo-inositol 4-phosphate | cytoplasm | - | KLMA_30155 | -
ATP:1-phosphatidyl-1D-myo-inositol-4-phosphate 5-phosphotransferase | ATP + 1-phosphatidyl-1D-myo-inositol 4-phosphate → H+ + ADP + 1-phosphatidyl-D-myo-inositol 4,5-bisphosphate | cytoplasm | - | KLMA_50129 | -
Phosphatidyl-myo-inositol-4,5-bisphosphate 4-phosphohydrolase | H2O + 1-phosphatidyl-D-myo-inositol 4,5-bisphosphate → phosphate + 1-phosphatidyl-1D-myo-inositol 4-phosphate | cytoplasm | - | KLMA_50389 | -
1-Phosphatidyl-1D-myo-inositol 3,4-bisphosphate 3-phosphohydrolase | phosphate + 1-phosphatidyl-1D-myo-inositol 4-phosphate → H2O + 1-phosphatidyl-1D-myo-inositol 3,4-bisphosphate | cytoplasm | - | KLMA_30028 | -
1-Phosphatidyl-1D-myo-inositol 3,4-bisphosphate 3-phosphohydrolase | H2O + 1-phosphatidyl-1D-myo-inositol 3,4-bisphosphate → phosphate + 1-phosphatidyl-1D-myo-inositol 4-phosphate | cytoplasm | - | KLMA_30028 | -
1-Phosphatidyl-1D-myo-inositol 3,4-bisphosphate 3-phosphohydrolase | phosphate + 1-phosphatidyl-1D-myo-inositol 4-phosphate → H2O + 1-phosphatidyl-1D-myo-inositol 3,4-bisphosphate | cytoplasm | - | KLMA_70102 | -
1-Phosphatidyl-1D-myo-inositol 3,4-bisphosphate 3-phosphohydrolase | H2O + 1-phosphatidyl-1D-myo-inositol 3,4-bisphosphate → phosphate + 1-phosphatidyl-1D-myo-inositol 4-phosphate | cytoplasm | - | KLMA_70102 | -
Phosphatidyl-myo-inositol-4,5-bisphosphate 4-phosphohydrolase | H2O + 1-phosphatidyl-D-myo-inositol 4,5-bisphosphate → phosphate + 1-phosphatidyl-1D-myo-inositol 4-phosphate | cytoplasm | - | KLMA_60227 | -
Phosphatidyl-myo-inositol-4,5-bisphosphate 4-phosphohydrolase | H2O + 1-phosphatidyl-D-myo-inositol 4,5-bisphosphate → phosphate + 1-phosphatidyl-1D-myo-inositol 4-phosphate | cytoplasm | - | KLMA_60281 | -
Phosphatidylinositol-3,4,5-trisphosphate 3-phosphohydrolase | phosphate + 1-phosphatidyl-D-myo-inositol 4,5-bisphosphate → H2O + phosphatidylinositol-3,4,5-trisphosphate | cytoplasm | - | KLMA_60260 | -
Phosphatidylinositol-3,4,5-trisphosphate 3-phosphohydrolase | H2O + phosphatidylinositol-3,4,5-trisphosphate → phosphate + 1-phosphatidyl-D-myo-inositol 4,5-bisphosphate | cytoplasm | - | KLMA_60260 | -
ATP:1-Phosphatidyl-1D-myo-inositol 4-phosphotransferase | ATP + 1-phosphatidyl-1D-myo-inositol → H+ + ADP + 1-phosphatidyl-1D-myo-inositol 4-phosphate | cytoplasm | - | KLMA_10108 | -
ATP:1-Phosphatidyl-1D-myo-inositol 4-phosphotransferase | ATP + 1-phosphatidyl-1D-myo-inositol → H+ + ADP + 1-phosphatidyl-1D-myo-inositol 4-phosphate | cytoplasm | - | KLMA_30314 | -
ATP:1-phosphatidyl-1D-myo-inositol 3-phosphotransferase | ATP + 1-phosphatidyl-1D-myo-inositol → H+ + ADP + 1-phosphatidyl-1D-myo-inositol 3-phosphate | cytoplasm | - | KLMA_50575 | -
1-Phosphatidyl-1D-myo-inositol 3-phosphate 3-phosphohydrolase | H2O + 1-phosphatidyl-1D-myo-inositol 3-phosphate → phosphate + 1-phosphatidyl-1D-myo-inositol | cytoplasm | - | KLMA_30028 | -
acyl-CoA:1-acyl-sn-glycero-3-phosphoinositol O-acyltransferase | coenzyme A + 1-phosphatidyl-1D-myo-inositol → acyl-CoA + 1-acylglycerophosphoinositol | cytoplasm | - | KLMA_40179 | -
acyl-CoA:sn-glycerol-3-phosphate 1-O-acyltransferase | acyl-CoA + glycerol 3-phosphate → coenzyme A + 1-acyl-sn-glycerol 3-phosphate | cytoplasm | - | KLMA_30327 | -
acyl-CoA:1-acyl-sn-glycerol-3-phosphate 2-O-acyltransferase | acyl-CoA + 1-acyl-sn-glycerol 3-phosphate → coenzyme A + phosphatidate | cytoplasm | - | KLMA_60451 | -
1,2-diacyl-sn-glycerol[c]+CTP[c]<=>CDP[c]+phosphatidate[c] | H+ + phosphatidate + CDP → 1,2-diacyl-sn-glycerol + CTP | cytoplasm | - | KLMA_20319 | -
CTP:choline-phosphate cytidylyltransferase | 2 H+ + choline phosphate + CTP → diphosphate + CDP-choline | cytoplasm | - | KLMA_60090 | -
CDP-choline:1,2-diacyl-sn-glycerol cholinephosphotransferase | 1,2-diacyl-sn-glycerol + CDP-choline → H+ + CMP + phosphatidylcholine | cytoplasm | - | KLMA_60263 | -
Phosphatidylcholine phosphatidohydrolase | H2O + phosphatidylcholine → 2 H+ + phosphatidate + choline | cytoplasm | - | KLMA_40231 | -
ATP:choline phosphotransferase | ATP + choline → H+ + ADP + choline phosphate | cytoplasm | - | KLMA_50492 | -
choline[c]+NAD[c]<=>betaine aldehyde[c]+H+[c]+NADH[c] | NAD + choline → H+ + NADH + betaine aldehyde | cytoplasm | - | KLMA_40102 | -
choline[c]+NAD[c]<=>betaine aldehyde[c]+H+[c]+NADH[c] | H+ + NADH + betaine aldehyde → NAD + choline | cytoplasm | - | KLMA_40102 | -
choline[c]+NAD[c]<=>betaine aldehyde[c]+H+[c]+NADH[c] | NAD + choline → H+ + NADH + betaine aldehyde | cytoplasm | - | KLMA_40220 | -
choline[c]+NAD[c]<=>betaine aldehyde[c]+H+[c]+NADH[c] | H+ + NADH + betaine aldehyde → NAD + choline | cytoplasm | - | KLMA_40220 | -
choline[c]+NAD[c]<=>betaine aldehyde[c]+H+[c]+NADH[c] | NAD + choline → H+ + NADH + betaine aldehyde | cytoplasm | - | KLMA_80306 | -
choline[c]+NAD[c]<=>betaine aldehyde[c]+H+[c]+NADH[c] | H+ + NADH + betaine aldehyde → NAD + choline | cytoplasm | - | KLMA_80306 | -
choline[c]+NAD[c]<=>betaine aldehyde[c]+H+[c]+NADH[c] | NAD + choline → H+ + NADH + betaine aldehyde | cytoplasm | - | KLMA_20158 | -
choline[c]+NAD[c]<=>betaine aldehyde[c]+H+[c]+NADH[c] | H+ + NADH + betaine aldehyde → NAD + choline | cytoplasm | - | KLMA_20158 | -
choline[c]+NAD[c]<=>betaine aldehyde[c]+H+[c]+NADH[c] | NAD + choline → H+ + NADH + betaine aldehyde | cytoplasm | - | KLMA_20005 | -
choline[c]+NAD[c]<=>betaine aldehyde[c]+H+[c]+NADH[c] | H+ + NADH + betaine aldehyde → NAD + choline | cytoplasm | - | KLMA_20005 | -
choline[c]+NAD[c]<=>betaine aldehyde[c]+H+[c]+NADH[c] | NAD + choline → H+ + NADH + betaine aldehyde | cytoplasm | - | KLMA_50315 | -
choline[c]+NAD[c]<=>betaine aldehyde[c]+H+[c]+NADH[c] | H+ + NADH + betaine aldehyde → NAD + choline | cytoplasm | - | KLMA_50315 | -
choline[c]+NAD[c]<=>betaine aldehyde[c]+H+[c]+NADH[c] | NAD + choline → H+ + NADH + betaine aldehyde | cytoplasm | - | KLMA_40624 | -
choline[c]+NAD[c]<=>betaine aldehyde[c]+H+[c]+NADH[c] | H+ + NADH + betaine aldehyde → NAD + choline | cytoplasm | - | KLMA_40624 | -
choline[c]+NADP(+)[c]<=>betaine aldehyde[c]+H+[c]+NADPH[c] | NADP(+) + choline → H+ + NADPH + betaine aldehyde | cytoplasm | - | KLMA_40102 | -
choline[c]+NADP(+)[c]<=>betaine aldehyde[c]+H+[c]+NADPH[c] | H+ + NADPH + betaine aldehyde → NADP(+) + choline | cytoplasm | - | KLMA_40102 | -
choline[c]+NADP(+)[c]<=>betaine aldehyde[c]+H+[c]+NADPH[c] | NADP(+) + choline → H+ + NADPH + betaine aldehyde | cytoplasm | - | KLMA_40220 | -
choline[c]+NADP(+)[c]<=>betaine aldehyde[c]+H+[c]+NADPH[c] | H+ + NADPH + betaine aldehyde → NADP(+) + choline | cytoplasm | - | KLMA_40220 | -
choline[c]+NADP(+)[c]<=>betaine aldehyde[c]+H+[c]+NADPH[c] | NADP(+) + choline → H+ + NADPH + betaine aldehyde | cytoplasm | - | KLMA_80306 | -
choline[c]+NADP(+)[c]<=>betaine aldehyde[c]+H+[c]+NADPH[c] | H+ + NADPH + betaine aldehyde → NADP(+) + choline | cytoplasm | - | KLMA_80306 | -
choline[c]+NADP(+)[c]<=>betaine aldehyde[c]+H+[c]+NADPH[c] | NADP(+) + choline → H+ + NADPH + betaine aldehyde | cytoplasm | - | KLMA_20158 | -
choline[c]+NADP(+)[c]<=>betaine aldehyde[c]+H+[c]+NADPH[c] | H+ + NADPH + betaine aldehyde → NADP(+) + choline | cytoplasm | - | KLMA_20158 | -
choline[c]+NADP(+)[c]<=>betaine aldehyde[c]+H+[c]+NADPH[c] | NADP(+) + choline → H+ + NADPH + betaine aldehyde | cytoplasm | - | KLMA_20005 | -
choline[c]+NADP(+)[c]<=>betaine aldehyde[c]+H+[c]+NADPH[c] | H+ + NADPH + betaine aldehyde → NADP(+) + choline | cytoplasm | - | KLMA_20005 | -
choline[c]+NADP(+)[c]<=>betaine aldehyde[c]+H+[c]+NADPH[c] | NADP(+) + choline → H+ + NADPH + betaine aldehyde | cytoplasm | - | KLMA_50315 | -
choline[c]+NADP(+)[c]<=>betaine aldehyde[c]+H+[c]+NADPH[c] | H+ + NADPH + betaine aldehyde → NADP(+) + choline | cytoplasm | - | KLMA_50315 | -
choline[c]+NADP(+)[c]<=>betaine aldehyde[c]+H+[c]+NADPH[c] | NADP(+) + choline → H+ + NADPH + betaine aldehyde | cytoplasm | - | KLMA_40624 | -
choline[c]+NADP(+)[c]<=>betaine aldehyde[c]+H+[c]+NADPH[c] | H+ + NADPH + betaine aldehyde → NADP(+) + choline | cytoplasm | - | KLMA_40624 | -
(3R)-3-Hydroxyhexanoyl-[acyl-carrier-protein]:NADP+ oxidoreductase | NADP(+) + (R)-3-hydroxyhexanoyl-[acp] → H+ + NADPH + 3-oxohexanoyl-[acp] | cytoplasm | - | KLMA_40526 | -
(3R)-3-Hydroxyhexanoyl-[acyl-carrier-protein]:NADP+ oxidoreductase | H+ + NADPH + 3-oxohexanoyl-[acp] → NADP(+) + (R)-3-hydroxyhexanoyl-[acp] | cytoplasm | - | KLMA_40526 | -
(3R)-3-Hydroxyhexanoyl-[acyl-carrier-protein]:NADP+ oxidoreductase | NADP(+) + (R)-3-hydroxyhexanoyl-[acp] → H+ + NADPH + 3-oxohexanoyl-[acp] | cytoplasm | - | KLMA_70219 | -
(3R)-3-Hydroxyhexanoyl-[acyl-carrier-protein]:NADP+ oxidoreductase | H+ + NADPH + 3-oxohexanoyl-[acp] → NADP(+) + (R)-3-hydroxyhexanoyl-[acp] | cytoplasm | - | KLMA_70219 | -
Hexanoyl-[acyl-carrier protein]:oxoacyl- and enoyl-reducing and thioester-hydrolysing) | NADP(+) + hexanoyl-[acp] → H+ + NADPH + trans-hex-2-enoyl-[acp] | cytoplasm | - | KLMA_60271 | -
(3R)-3-Hydroxybutanoyl-[acyl-carrier-protein] hydro-lyase | H2O + trans-hex-2-enoyl-[acp] → (R)-3-hydroxyhexanoyl-[acp] | cytoplasm | - | KLMA_40526 | -
(3R)-3-Hydroxybutanoyl-[acyl-carrier-protein] hydro-lyase | (R)-3-hydroxyhexanoyl-[acp] → H2O + trans-hex-2-enoyl-[acp] | cytoplasm | - | KLMA_40526 | -
(3R)-3-Hydroxybutanoyl-[acyl-carrier-protein] hydro-lyase | H2O + trans-hex-2-enoyl-[acp] → (R)-3-hydroxyhexanoyl-[acp] | cytoplasm | - | KLMA_70219 | -
(3R)-3-Hydroxybutanoyl-[acyl-carrier-protein] hydro-lyase | (R)-3-hydroxyhexanoyl-[acp] → H2O + trans-hex-2-enoyl-[acp] | cytoplasm | - | KLMA_70219 | -
Hexanoyl-[acyl-carrier protein]:malonyl-CoA C-acyltransferase(decarboxylating, oxoacyl- and enoyl-reducing) | H+ + NADH + trans-hex-2-enoyl-[acp] → NAD + hexanoyl-[acp] | cytoplasm | - | KLMA_40526 | -
Hexanoyl-[acyl-carrier protein]:malonyl-CoA C-acyltransferase(decarboxylating, oxoacyl- and enoyl-reducing) | NAD + hexanoyl-[acp] → H+ + NADH + trans-hex-2-enoyl-[acp] | cytoplasm | - | KLMA_40526 | -
Hexanoyl-[acyl-carrier protein]:malonyl-CoA C-acyltransferase(decarboxylating, oxoacyl- and enoyl-reducing) | H+ + NADH + trans-hex-2-enoyl-[acp] → NAD + hexanoyl-[acp] | cytoplasm | - | KLMA_70219 | -
Hexanoyl-[acyl-carrier protein]:malonyl-CoA C-acyltransferase(decarboxylating, oxoacyl- and enoyl-reducing) | NAD + hexanoyl-[acp] → H+ + NADH + trans-hex-2-enoyl-[acp] | cytoplasm | - | KLMA_70219 | -
Hexanoyl-[acyl-carrier protein]:oxoacyl- and enoyl-reducing and thioester-hydrolysing) | H+ + NADPH + trans-hex-2-enoyl-[acp] → NADP(+) + hexanoyl-[acp] | cytoplasm | - | KLMA_60271 | -
Octanoyl-[acyl-carrier protein]:malonyl-CoA C-acyltransferase(decarboxylating, oxoacyl- and enoyl-reducing and thioester-hydrolysing) | NADP(+) + octanoyl-ACP → H+ + NADPH + trans-oct-2-enoyl-[acp] | cytoplasm | - | KLMA_60271 | -
(3R)-3-Hydroxybutanoyl-[acyl-carrier-protein] hydro-lyase; | H2O + trans-oct-2-enoyl-[acp] → (3R)-3-hydroxyoctanoyl-[acp] | cytoplasm | - | KLMA_40526 | -
(3R)-3-Hydroxybutanoyl-[acyl-carrier-protein] hydro-lyase; | (3R)-3-hydroxyoctanoyl-[acp] → H2O + trans-oct-2-enoyl-[acp] | cytoplasm | - | KLMA_40526 | -